A KEGG organism pathway
Organism: Rouxiella sp. WC2420 (Prokaryotes > Bacteria > Enterobacteria > Rouxiella)
The steps and any description are KEGG's general ones. This genome's genes are matched to them by orthology.
Only part of this genome's gene assignments is listed here.

[Reaction sequence 1]
(1) Pyruvate => (S)-2-Acetolactate. (S)-2-Acetolactate + CO2 <=> 2 Pyruvate (R00226, EC 2.2.1.6). Catalysed by acetolactate synthase I/III small subunit: ilvN (AB3G37_21195); acetolactate synthase II small subunit: ilvM (AB3G37_23400).
(2) (S)-2-Acetolactate <=> 3-Hydroxy-3-methyl-2-oxobutanoic acid (R05071, EC 1.1.1.86). Catalysed by ketol-acid reductoisomerase: ilvC (AB3G37_23370).
(3) 3-Hydroxy-3-methyl-2-oxobutanoic acid => (R)-2,3-Dihydroxy-3-methylbutanoate. (R)-2,3-Dihydroxy-3-methylbutanoate + NADP+ <=> 3-Hydroxy-3-methyl-2-oxobutanoic acid + NADPH + H+ (R04440, EC 1.1.1.86). Catalysed by ketol-acid reductoisomerase: ilvC.
  Alternative to steps 2-3: (S)-2-Acetolactate => (R)-2,3-Dihydroxy-3-methylbutanoate. (R)-2,3-Dihydroxy-3-methylbutanoate + NADP+ <=> (S)-2-Acetolactate + NADPH + H+ (R04439, EC 1.1.1.86). Catalysed by ketol-acid reductoisomerase: ilvC.
(4) (R)-2,3-Dihydroxy-3-methylbutanoate => 3-Methyl-2-oxobutanoic acid. (R)-2,3-Dihydroxy-3-methylbutanoate <=> 3-Methyl-2-oxobutanoic acid + H2O (R04441, EC 4.2.1.9). Catalysed by dihydroxy-acid dehydratase: ilvD (AB3G37_23390).
(5) 3-Methyl-2-oxobutanoic acid <=> L-Valine. L-Valine + 2-Oxoglutarate <=> 3-Methyl-2-oxobutanoic acid + L-Glutamate (R01214, EC 2.6.1.42). Catalysed by branched-chain amino acid aminotransferase: ilvE (AB3G37_23395).
(6) New starting compound: 2-Oxobutanoate => (S)-2-Aceto-2-hydroxybutanoate. Pyruvate + 2-Oxobutanoate <=> (S)-2-Aceto-2-hydroxybutanoate + CO2 (R08648, EC 2.2.1.6). Catalysed by acetolactate synthase I/III small subunit: ilvN; acetolactate synthase II small subunit: ilvM.
(7) (S)-2-Aceto-2-hydroxybutanoate <=> (R)-3-Hydroxy-3-methyl-2-oxopentanoate (R05069, EC 1.1.1.86). Catalysed by ketol-acid reductoisomerase: ilvC.
(8) (R)-3-Hydroxy-3-methyl-2-oxopentanoate => (R)-2,3-Dihydroxy-3-methylpentanoate. (R)-2,3-Dihydroxy-3-methylpentanoate + NADP+ <=> (R)-3-Hydroxy-3-methyl-2-oxopentanoate + NADPH + H+ (R05068, EC 1.1.1.86). Catalysed by ketol-acid reductoisomerase: ilvC.
(9) (R)-2,3-Dihydroxy-3-methylpentanoate => (S)-3-Methyl-2-oxopentanoic acid. (R)-2,3-Dihydroxy-3-methylpentanoate <=> (S)-3-Methyl-2-oxopentanoic acid + H2O (R05070, EC 4.2.1.9). Catalysed by dihydroxy-acid dehydratase: ilvD.
(10) (S)-3-Methyl-2-oxopentanoic acid <=> L-Isoleucine. L-Isoleucine + 2-Oxoglutarate <=> (S)-3-Methyl-2-oxopentanoic acid + L-Glutamate (R02199, EC 2.6.1.42). Catalysed by branched-chain amino acid aminotransferase: ilvE.

[Reaction sequence 2 (genes listed for only part of it)]
(1) Oxaloacetate + Acetyl-CoA => Citrate. Reaction R00351.
(2) Citrate => Isocitrate. Citrate <=> cis-Aconitate + H2O (R01325, EC 4.2.1.3). Catalysed by aconitate hydratase 2 / 2-methylisocitrate dehydratase: acnB (AB3G37_20990). Then: Isocitrate <=> cis-Aconitate + H2O (R01900, EC 4.2.1.3). Catalysed by aconitate hydratase 2 / 2-methylisocitrate dehydratase: acnB. Alternatively: Citrate <=> Isocitrate (R01324, EC 4.2.1.3). Catalysed by aconitate hydratase 2 / 2-methylisocitrate dehydratase: acnB.
(3) Isocitrate => 2-Oxoglutarate. Isocitrate + NADP+ <=> Oxalosuccinate + NADPH + H+ (R01899, EC 1.1.1.42). Catalysed by isocitrate dehydrogenase: icd (AB3G37_16575). Then: Oxalosuccinate <=> 2-Oxoglutarate + CO2 (R00268, EC 1.1.1.42). Catalysed by isocitrate dehydrogenase: icd. Alternatively: Isocitrate + NADP+ <=> 2-Oxoglutarate + CO2 + NADPH + H+ (R00267, EC 1.1.1.42). Catalysed by isocitrate dehydrogenase: icd.

[Reaction sequence 3]
(1) 3-Methyl-2-oxobutanoic acid + Acetyl-CoA => alpha-Isopropylmalate. alpha-Isopropylmalate + CoA <=> Acetyl-CoA + 3-Methyl-2-oxobutanoic acid + H2O (R01213, EC 2.3.3.13). Catalysed by 2-isopropylmalate synthase: leuA (AB3G37_17090), leuA (AB3G37_21210).
(2) alpha-Isopropylmalate => (2R,3S)-3-Isopropylmalate. alpha-Isopropylmalate <=> 2-Isopropylmaleate + H2O (R03968, EC 4.2.1.33). Catalysed by 3-isopropylmalate/(R)-2-methylmalate dehydratase large subunit: leuC (AB3G37_21220); 3-isopropylmalate/(R)-2-methylmalate dehydratase small subunit: leuD (AB3G37_21225). Then: (2R,3S)-3-Isopropylmalate <=> 2-Isopropylmaleate + H2O (R04001, EC 4.2.1.33). Catalysed by 3-isopropylmalate/(R)-2-methylmalate dehydratase large subunit: leuC; 3-isopropylmalate/(R)-2-methylmalate dehydratase small subunit: leuD.
(3) (2R,3S)-3-Isopropylmalate => 4-Methyl-2-oxopentanoate. (2R,3S)-3-Isopropylmalate + NAD+ <=> (2S)-2-Isopropyl-3-oxosuccinate + NADH + H+ (R04426, EC 1.1.1.85). Catalysed by 3-isopropylmalate dehydrogenase: leuB (AB3G37_21215). Then: 4-Methyl-2-oxopentanoate + CO2 <=> (2S)-2-Isopropyl-3-oxosuccinate (R01652). Non-enzymatic.

[Reaction sequence 4 (genes listed for only part of it)]
(1) L-Glutamate => N-Acetyl-L-glutamate. Acetyl-CoA + L-Glutamate <=> CoA + N-Acetyl-L-glutamate (R00259, EC 2.3.1.1). Catalysed by amino-acid N-acetyltransferase: argA (AB3G37_04515).
(2) N-Acetyl-L-glutamate => N-Acetyl-L-glutamate 5-phosphate. ATP + N-Acetyl-L-glutamate <=> ADP + N-Acetyl-L-glutamate 5-phosphate (R02649, EC 2.7.2.8). Catalysed by acetylglutamate kinase: argB (AB3G37_23540).
(3) N-Acetyl-L-glutamate 5-phosphate => N-Acetyl-L-glutamate 5-semialdehyde. N-Acetyl-L-glutamate 5-semialdehyde + Orthophosphate + NADP+ <=> N-Acetyl-L-glutamate 5-phosphate + NADPH + H+ (R03443, EC 1.2.1.38). Catalysed by N-acetyl-gamma-glutamyl-phosphate reductase: argC (AB3G37_23545).
(4) N-Acetyl-L-glutamate 5-semialdehyde => N-Acetylornithine. Reaction R02283.
(5) N-Acetylornithine => L-Ornithine. N-Acetylornithine + H2O <=> Acetate + L-Ornithine (R00669, EC 3.5.1.16). Catalysed by acetylornithine deacetylase: AB3G37_06425.

[Reaction sequence 5 (genes listed for only part of it)]
(1) L-Aspartate => 4-Phospho-L-aspartate. ATP + L-Aspartate <=> ADP + 4-Phospho-L-aspartate (R00480, EC 2.7.2.4). Catalysed by aspartate kinase: lysC (AB3G37_22630).
(2) 4-Phospho-L-aspartate => L-Aspartate 4-semialdehyde. L-Aspartate 4-semialdehyde + Orthophosphate + NADP+ <=> 4-Phospho-L-aspartate + NADPH + H+ (R02291, EC 1.2.1.11). Catalysed by aspartate-semialdehyde dehydrogenase: asd (AB3G37_01270).
(3) L-Aspartate 4-semialdehyde => L-2,4-Diaminobutanoate. L-Glutamate + L-Aspartate 4-semialdehyde <=> 2-Oxoglutarate + L-2,4-Diaminobutanoate (R06977, EC 2.6.1.76). Catalysed by diaminobutyrate-2-oxoglutarate transaminase: AB3G37_11785.
(4) L-2,4-Diaminobutanoate => N(gamma)-Acetyldiaminobutyrate. Reaction R06978.
(5) N(gamma)-Acetyldiaminobutyrate => Ectoine. Reaction R06979.

[Reaction sequence 6 (genes listed for only part of it)]
(1) Pyruvate => (R)-2-Methylmalate. Reaction R07399.
(2) (R)-2-Methylmalate => 2-Methylmaleate. (R)-2-Methylmalate <=> 2-Methylmaleate + H2O (R03896, EC 4.2.1.35). Catalysed by 3-isopropylmalate/(R)-2-methylmalate dehydratase large subunit: leuC; 3-isopropylmalate/(R)-2-methylmalate dehydratase small subunit: leuD.
(3) 2-Methylmaleate => D-erythro-3-Methylmalate. 2-Methylmaleate + H2O <=> D-erythro-3-Methylmalate (R03898, EC 4.2.1.35). Catalysed by 3-isopropylmalate/(R)-2-methylmalate dehydratase large subunit: leuC; 3-isopropylmalate/(R)-2-methylmalate dehydratase small subunit: leuD.
(4) D-erythro-3-Methylmalate => 2-Oxobutanoate. 2-Oxobutanoate + CO2 + NADH + H+ <=> D-erythro-3-Methylmalate + NAD+ (R00994, EC 1.1.1.85). Catalysed by 3-isopropylmalate dehydrogenase: leuB.

[Further reactions]
  2-Oxoglutarate => Succinyl-CoA. 2-Oxoglutarate + CoA + NAD+ <=> Succinyl-CoA + CO2 + NADH + H+ (R08549, EC 1.2.1.105). Catalysed by 2-oxoglutarate dehydrogenase E1 component: sucA (AB3G37_18620); dihydrolipoyl dehydrogenase: lpdA (AB3G37_21000); 2-oxoglutarate dehydrogenase E2 component (dihydrolipoamide succinyltransferase): odhB (AB3G37_18615).
  2-Oxoadipate => Glutaryl-CoA. 2-Oxoadipate + CoA + NAD+ <=> Glutaryl-CoA + CO2 + NADH + H+ (R01933, EC 1.2.1.-). Catalysed by dihydrolipoyl dehydrogenase: lpdA; 2-oxoglutarate dehydrogenase E2 component (dihydrolipoamide succinyltransferase): odhB.
  Pyruvate => Acetyl-CoA. Pyruvate + CoA + NAD+ <=> Acetyl-CoA + CO2 + NADH + H+ (R00209, EC 1.2.1.104). Catalysed by pyruvate dehydrogenase E1 component: aceE (AB3G37_21010); dihydrolipoyl dehydrogenase: lpdA; pyruvate dehydrogenase E2 component (dihydrolipoyllysine-residue acetyltransferase): aceF (AB3G37_21005).
  3-Methyl-2-oxobutanoic acid => 2-Methylpropanoyl-CoA. 3-Methyl-2-oxobutanoic acid + CoA + NAD+ <=> 2-Methylpropanoyl-CoA + CO2 + NADH + H+ (R01210, EC 1.2.1.25). Catalysed by dihydrolipoyl dehydrogenase: lpdA.
  2-Oxobutanoate <=> (S)-2-Aminobutanoate. (S)-2-Aminobutanoate + 2-Oxoglutarate <=> 2-Oxobutanoate + L-Glutamate (R10991, EC 2.6.1.42). Catalysed by branched-chain amino acid aminotransferase: ilvE.
  (S)-3-Methyl-2-oxopentanoic acid => (S)-2-Methylbutanoyl-CoA. (S)-3-Methyl-2-oxopentanoic acid + CoA + NAD+ <=> (S)-2-Methylbutanoyl-CoA + CO2 + NADH + H+ (R03171, EC 1.2.1.25). Catalysed by dihydrolipoyl dehydrogenase: lpdA.
  alpha-Isopropylmalate => (2R,3S)-3-Isopropylmalate. (2R,3S)-3-Isopropylmalate <=> alpha-Isopropylmalate (R10170, EC 4.2.1.33). Catalysed by 3-isopropylmalate/(R)-2-methylmalate dehydratase large subunit: leuC; 3-isopropylmalate/(R)-2-methylmalate dehydratase small subunit: leuD.
  (2R,3S)-3-Isopropylmalate => 4-Methyl-2-oxopentanoate. (2R,3S)-3-Isopropylmalate + NAD+ <=> 4-Methyl-2-oxopentanoate + CO2 + NADH + H+ (R10052, EC 1.1.1.85). Catalysed by 3-isopropylmalate dehydrogenase: leuB.
  4-Methyl-2-oxopentanoate <=> L-Leucine. L-Leucine + 2-Oxoglutarate <=> 4-Methyl-2-oxopentanoate + L-Glutamate (R01090, EC 2.6.1.42). Catalysed by branched-chain amino acid aminotransferase: ilvE.
  4-Methyl-2-oxopentanoate => 3-Methylbutanoyl-CoA. 4-Methyl-2-oxopentanoate + CoA + NAD+ <=> 3-Methylbutanoyl-CoA + CO2 + NADH + H+ (R01651, EC 1.2.1.25). Catalysed by dihydrolipoyl dehydrogenase: lpdA.
  2-(2'-Methylthio)ethylmalic acid <=> 3-(2'-Methylthio)ethylmalic acid (R08620, EC 4.2.1.170). Catalysed by 3-isopropylmalate/(R)-2-methylmalate dehydratase large subunit: leuC.
  Links 2-Oxo-5-methylthiopentanoic acid and Homomethionine. 2-Oxo-5-methylthiopentanoic acid + L-Amino acid <=> Homomethionine + 2-Oxo acid (R08622, EC 2.6.1.-). Catalysed by branched-chain amino acid aminotransferase: ilvE.
  2-(3'-Methylthio)propylmalic acid <=> 3-(3'-Methylthio)propylmalic acid (R08624, EC 4.2.1.170). Catalysed by 3-isopropylmalate/(R)-2-methylmalate dehydratase large subunit: leuC.
  Links 2-Oxo-6-methylthiohexanoic acid and Dihomomethionine. 2-Oxo-6-methylthiohexanoic acid + L-Amino acid <=> Dihomomethionine + 2-Oxo acid (R08626, EC 2.6.1.-). Catalysed by branched-chain amino acid aminotransferase: ilvE.
  2-(4'-Methylthio)butylmalic acid <=> 3-(4'-Methylthio)butylmalic acid (R08628, EC 4.2.1.170). Catalysed by 3-isopropylmalate/(R)-2-methylmalate dehydratase large subunit: leuC.
  2-(5'-Methylthio)pentylmalic acid <=> 3-(5'-Methylthio)pentylmalic acid (R08634, EC 4.2.1.170). Catalysed by 3-isopropylmalate/(R)-2-methylmalate dehydratase large subunit: leuC.
  2-(6'-Methylthio)hexylmalic acid <=> 3-(6'-Methylthio)hexylmalic acid (R08641, EC 4.2.1.170). Catalysed by 3-isopropylmalate/(R)-2-methylmalate dehydratase large subunit: leuC.
  2-(7'-Methylthio)heptylmalic acid <=> 3-(7'-Methylthio)heptylmalic acid (R08645, EC 4.2.1.170). Catalysed by 3-isopropylmalate/(R)-2-methylmalate dehydratase large subunit: leuC.

This pathway is 2-Oxocarboxylic acid metabolism - Rouxiella sp. WC2420.
KEGG pathway rou01210
Class: Pathway map

[Modules complete in this genome]
  Valine/isoleucine biosynthesis, pyruvate => valine / 2-oxobutanoate => isoleucine (M00019)
  Citrate cycle, first carbon oxidation, oxaloacetate => 2-oxoglutarate (M00010)
  Citrate cycle, second carbon oxidation, 2-oxoglutarate => oxaloacetate (M00011)
  Leucine biosynthesis, 2-oxoisovalerate => 2-oxoisocaproate (M00432)
  Pyruvate oxidation, pyruvate => acetyl-CoA (M00307)
